One subsystem of output_orthofinder_from_ec042 (PaulineGHG/aucomana), a genome-scale metabolic model of an organism or community that the file does not name: 5 reactions and 5 genes.

- glycine + 5-phospho-β-D-ribosylamine + ATP → H+ + ADP + phosphate + N1-(5-phospho-β-D-ribosyl)glycinamide in the cytosol. phosphoribosylglycineamide synthetase, encoded by SF4077.
- N1-(5-phospho-β-D-ribosyl)glycinamide + formate + ATP → H+ + N2-formyl-N1-(5-phospho-β-D-ribosyl)glycinamide + ADP + phosphate in the cytosol. phosphoribosylglycinamide formyltransferase 2, encoded by SF1859.
- ATP + L-glutamine + N2-formyl-N1-(5-phospho-β-D-ribosyl)glycinamide + H2O → H+ + L-glutamate + ADP + phosphate + 2-(formamido)-N1-(5-phospho-β-D-ribosyl)acetamidine in the cytosol. Phosphoribosylformylglycinamidine synthase, encoded by SF2604.
- ATP + 2-(formamido)-N1-(5-phospho-β-D-ribosyl)acetamidine → H+ + ADP + phosphate + 5-amino-1-(5-phospho-β-D-ribosyl)imidazole in the cytosol. phosphoribosylaminoimidazole synthetase, encoded by SF2543.
- 5-phospho-β-D-ribosylamine + L-glutamate + diphosphate ⇌ 5-phospho-α-D-ribose 1-diphosphate + L-glutamine + H2O in the cytosol. amidophosphoribosyltransferase, encoded by SF2388.

Subsystem: superpathway of 5-aminoimidazole ribonucleotide biosynthesis